Transport in an organism or community that the file does not name (part 2 of 2)
Subsystem of SRR9220700.asm1 (Gibbons-Lab/2021_microbiome_course_data), a genome-scale metabolic model of an organism or community that the file does not name. It holds 193 reactions and 192 genes.
The model file names no subsystems; reactions are grouped by the subsystem or pathway that their identifiers have in BiGG, VMH, KEGG or MetaCyc, so a group may be only a fragment of its pathway.

- 4-Amino-5-hydroxymethyl-2-methylpyrimidine [extracellular space] + ATP [cytosol] + H2O [cytosol] → 4-Amino-5-hydroxymethyl-2-methylpyrimidine [cytosol] + ADP [cytosol] + H+ [cytosol] + Phosphate [cytosol]. Hydroxymethl pyrimidine phosphate ABC transport, encoded by k141_46_95.
- H+ [extracellular space] + Hydroquinone [extracellular space] ⇌ H+ [cytosol] + Hydroquinone [cytosol]. Hydroquinone transport inout via proton symport, no gene assigned.
- Indole 3 acetaldehyde [cytosol] ⇌ Indole 3 acetaldehyde [extracellular space]. Indoleacetaldehyde transport  extracellular, no gene assigned.
- ATP [cytosol] + H2O [cytosol] + L-Isoleucine [extracellular space] → ADP [cytosol] + H+ [cytosol] + L-Isoleucine [cytosol] + Phosphate [cytosol]. L-isoleucine transport via ABC system, encoded by k141_11_104 or k141_11_105 or k141_60_8 or k141_85_83 or k141_87_58 or k141_87_59.
- H+ [extracellular space] + L-Isoleucine [extracellular space] → H+ [cytosol] + L-Isoleucine [cytosol]. L isoleucine reversible transport via proton symport, encoded by k141_80_90.
- ATP [cytosol] + H2O [cytosol] + Myo-Inositol [extracellular space] → ADP [cytosol] + H+ [cytosol] + Myo-Inositol [cytosol] + Phosphate [cytosol]. Inositol transport in via ABC transport, encoded by k141_43_143 and k141_77_141 and k141_87_32.
- H+ [extracellular space] + Inosine [extracellular space] → H+ [cytosol] + Inosine [cytosol]. Inosine transport in via proton symport, encoded by k141_77_151.
- ATP [cytosol] + H2O [cytosol] + Potassium [extracellular space] → ADP [cytosol] + H+ [cytosol] + Potassium [cytosol] + Phosphate [cytosol]. Potassium ABC transporter (EC 3.6.3.10, 3.6.3.12), encoded by k141_86_75 or k141_86_76 or (k141_86_75 and k141_86_76) or (k141_86_75 and k141_86_76 and k141_86_77).
- Potassium [extracellular space] ⇌ Potassium [cytosol]. Potassium transport via uniport (facilitated diffusion), encoded by k141_11_154.
- ATP [cytosol] + H2O [cytosol] + Lactose [extracellular space] → ADP [cytosol] + H+ [cytosol] + Lactose [cytosol] + Phosphate [cytosol]. Lactose transport via ABC system (import), encoded by (k141_43_142 and k141_82_39) or (k141_44_10 and k141_44_11) or (k141_77_112 and k141_77_140).
- ATP [cytosol] + H2O [cytosol] + L-Leucine [extracellular space] → ADP [cytosol] + H+ [cytosol] + L-Leucine [cytosol] + Phosphate [cytosol]. L-leucine transport via ABC system, encoded by k141_11_104 or k141_11_105 or k141_60_8 or k141_85_83 or k141_87_58 or k141_87_59.
- L-Leucine [periplasm] + Sodium [periplasm] ⇌ L-Leucine [cytosol] + Sodium [cytosol]. L-leucine transport in via sodium symport, encoded by k141_80_90.
- H+ [extracellular space] + L-Leucine [extracellular space] → H+ [cytosol] + L-Leucine [cytosol]. L leucine reversible transport via proton symport, encoded by k141_80_90 or k141_87_98.
- H+ [extracellular space] + Lipoate [extracellular space] → H+ [cytosol] + Lipoate [cytosol]. Lipoate transport via proton symport, encoded by k141_11_266.
- ATP [cytosol] + H2O [cytosol] + Lysine-glutamine-glycine tripeptide [extracellular space] → ADP [cytosol] + H+ [cytosol] + Lysine-glutamine-glycine tripeptide [cytosol] + Phosphate [cytosol]. Tripeptide transport, encoded by k141_84_13.
- L-Lyxose [extracellular space] ⇌ L-Lyxose [cytosol]. L-Lyxose transport (transport mechanism unknown - evidence from biolog data), no gene assigned.
- ATP [cytosol] + H2O [cytosol] + Maltoheptaose [extracellular space] → ADP [cytosol] + H+ [cytosol] + Maltoheptaose [cytosol] + Phosphate [cytosol]. MALTHPabc, encoded by k141_33_110 and k141_82_39 and k141_87_32.
- ATP [cytosol] + H2O [cytosol] + Maltohexaose [extracellular space] → ADP [cytosol] + H+ [cytosol] + Maltohexaose [cytosol] + Phosphate [cytosol]. Maltohexaose transport via ABC system, encoded by k141_77_140 and k141_77_141 and k141_87_32.
- ATP [cytosol] + H2O [cytosol] + Maltotriose [extracellular space] → ADP [cytosol] + H+ [cytosol] + Maltotriose [cytosol] + Phosphate [cytosol]. Maltotriose transport via ABC system (EC 3.6.3), encoded by (k141_33_163 and k141_43_143) or (k141_33_163 and k141_77_139) or (k141_77_140 and k141_77_141 and k141_87_32).
- ATP [cytosol] + H2O [cytosol] + Maltose [extracellular space] → ADP [cytosol] + H+ [cytosol] + Maltose [cytosol] + Phosphate [cytosol]. Maltose transport via ABC system (EC 3.6.3.19), encoded by k141_87_32 or (k141_33_163 and k141_43_143) or (k141_33_163 and k141_77_139) or (k141_33_163 and k141_77_140) or (k141_77_112 and k141_77_140) or (k141_77_140 and k141_77_141) or (k141_33_110 and k141_82_39 and k141_87_32) or (k141_43_143 and k141_77_114 and k141_82_38) or (k141_77_139 and k141_77_140 and k141_77_141) or (k141_43_143 and k141_43_144 and k141_65_56 and k141_87_32).
- Maltose [extracellular space] + Phosphoenolpyruvate [cytosol] → Maltose 6'-phosphate [cytosol] + Pyruvate [cytosol]. Maltose transport via PEP:Pyr PTS, encoded by (k141_10_54 and k141_33_168) or (k141_11_126 and k141_11_127 and k141_34_53) or (k141_11_126 and k141_11_127 and k141_33_168 and k141_34_17).
- 2 H+ [extracellular space] + L-Lactate [cytosol] + L-Malate [extracellular space] + Sodium [cytosol] → 2 H+ [cytosol] + L-Lactate [extracellular space] + L-Malate [cytosol] + Sodium [extracellular space]. Malate HNa lactate antiporter, encoded by k141_33_32.
- H+ [extracellular space] + L-Malate [extracellular space] → H+ [cytosol] + L-Malate [cytosol]. L malate reversible transport via proton symport, encoded by k141_79_44.
- L-Malate [extracellular space] + Sodium [extracellular space] → L-Malate [cytosol] + Sodium [cytosol]. Namalate symporter, encoded by k141_79_44.
- D-Mannose [extracellular space] + Phosphoenolpyruvate [cytosol] → D-Mannose 6-phosphate [cytosol] + Pyruvate [cytosol]. D-mannose transport via PEP:Pyr PTS, encoded by k141_11_242 or (k141_65_23 and k141_65_24) or (k141_11_126 and k141_11_127 and k141_11_240) or (k141_11_126 and k141_11_127 and k141_11_241) or (k141_11_126 and k141_11_127 and k141_11_242) or (k141_11_126 and k141_11_127 and k141_47_89) or (k141_11_240 and k141_11_242 and k141_65_29) or (k141_11_243 and k141_65_29 and k141_65_30) or (k141_46_126 and k141_65_29 and k141_65_30) or (k141_65_28 and k141_65_29 and k141_65_30) or (k141_77_36 and k141_77_37 and k141_77_38) or (k141_11_126 and k141_11_127 and k141_34_17 and k141_47_89).
- ATP [cytosol] + H2O [cytosol] + Melibiose [extracellular space] → ADP [cytosol] + H+ [cytosol] + Melibiose [cytosol] + Phosphate [cytosol]. Melibiose transport via ABC system (import), encoded by k141_33_163 and k141_43_143.
- ATP [cytosol] + H2O [cytosol] + L-Methionine Sulfoxide [extracellular space] → ADP [cytosol] + H+ [cytosol] + L-Methionine Sulfoxide [cytosol] + Phosphate [cytosol]. L-Methionine S-oxide transport via ABC system, encoded by (k141_33_147 and k141_33_148) or (k141_33_148 and k141_33_34).
- ATP [cytosol] + H2O [cytosol] + L-methionine-R-sulfoxide [extracellular space] → ADP [cytosol] + H+ [cytosol] + L-methionine-R-sulfoxide [cytosol] + Phosphate [cytosol]. L-Methionine R-oxide transport via ABC system, encoded by (k141_33_147 and k141_33_148) or (k141_33_148 and k141_33_34).
- ATP [cytosol] + H2O [cytosol] + L methionine R oxide [extracellular space] → ADP [cytosol] + H+ [cytosol] + L methionine R oxide [cytosol] + Phosphate [cytosol]. L methionine R oxide transport via ABC system, encoded by (k141_11_105 and k141_80_89 and k141_87_57) or (k141_33_147 and k141_33_148 and k141_33_149).
- ATP [cytosol] + H2O [cytosol] + L Methionine S oxide [extracellular space] → ADP [cytosol] + H+ [cytosol] + L Methionine S oxide [cytosol] + Phosphate [cytosol]. L methionine S oxide transport via ABC system, encoded by (k141_11_105 and k141_80_89 and k141_87_57) or (k141_33_147 and k141_33_148 and k141_33_149).
- ATP [cytosol] + H2O [cytosol] + L-Methionine [extracellular space] → ADP [cytosol] + H+ [cytosol] + L-Methionine [cytosol] + Phosphate [cytosol]. L-methionine transport via ABC system, encoded by k141_11_104 or k141_11_105 or k141_33_35 or k141_82_47 or k141_85_83 or k141_87_58 or k141_87_59 or (k141_33_34 and k141_33_35) or (k141_33_34 and k141_82_47) or (k141_33_35 and k141_33_36) or (k141_33_35 and k141_82_46) or (k141_82_46 and k141_82_47) or (k141_11_105 and k141_80_89 and k141_87_57) or (k141_33_147 and k141_33_148 and k141_33_149) or (k141_33_147 and k141_33_148 and k141_33_36) or (k141_33_147 and k141_33_35 and k141_33_36) or (k141_33_148 and k141_33_34 and k141_33_36) or (k141_33_34 and k141_33_35 and k141_33_36).
- D-Mannitol [extracellular space] + Phosphoenolpyruvate [cytosol] → D-Mannitol 1-phosphate [cytosol] + Pyruvate [cytosol]. Mannitol transport via PEP:Pyr PTS, encoded by (k141_6_10 and k141_6_9) or (k141_11_126 and k141_11_127 and k141_6_9) or (k141_11_126 and k141_11_127 and k141_6_10 and k141_6_9) or (k141_11_126 and k141_11_127 and k141_6_10 and k141_6_9 and k141_77_35).
- ATP [cytosol] + H2O [cytosol] + Methanesulfonate [extracellular space] → ADP [cytosol] + H+ [cytosol] + Methanesulfonate [cytosol] + Phosphate [cytosol]. Methanesulfonate transport via ABC system, encoded by k141_43_116.
- Potassium [periplasm] + Sodium [periplasm] → Potassium [cytosol] + Sodium [cytosol]. Potassium/sodium symport system (periplasm), encoded by k141_79_6.
- 2 H+ [extracellular space] + Sodium [cytosol] → 2 H+ [cytosol] + Sodium [extracellular space]. Sodium proton antiporter (H:NA is 2), encoded by k141_77_122 or (k141_33_32 and k141_77_122).
- H+ [extracellular space] + Nitrite [extracellular space] → H+ [cytosol] + Nitrite [cytosol]. Nitrite transport in via proton symport, reversible, encoded by k141_80_108.
- Oxalate [extracellular space] ⇌ Oxalate [cytosol]. OXAt_1, no gene assigned.
- H+ [extracellular space] + L-Phenylalanine [extracellular space] → H+ [cytosol] + L-Phenylalanine [cytosol]. L phenylalanine reversible transport via proton symport, encoded by k141_33_31 or k141_87_115.
- ATP [cytosol] + H2O [cytosol] + Phosphate [extracellular space] → ADP [cytosol] + H+ [cytosol] + 2 Phosphate [cytosol]. Phosphate transport via ABC system (EC 3.6.3.27), encoded by k141_23_49 or k141_23_51 or k141_23_52 or k141_23_53 or (k141_23_49 and k141_23_51) or (k141_23_49 and k141_23_51 and k141_23_52) or (k141_23_49 and k141_23_51 and k141_23_53) or (k141_23_49 and k141_23_51 and k141_23_52 and k141_23_53) or (k141_23_49 and k141_23_50 and k141_23_51 and k141_23_52 and k141_23_53) or (k141_23_49 and k141_23_50 and k141_23_51 and k141_23_52 and k141_23_53 and k141_37_25).
- Propanoyl phosphate [extracellular space] ⇌ Propanoyl phosphate [cytosol]. Propanoyl phosphate transport (transport mechanism unknown - evidence from biolog data), no gene assigned.
- ATP [cytosol] + H2O [cytosol] + Diphosphate [extracellular space] → ADP [cytosol] + H+ [cytosol] + Phosphate [cytosol] + Diphosphate [cytosol]. Diphosphate transport in via ABC system, encoded by k141_23_49 and k141_23_50 and k141_23_51 and k141_23_52 and k141_23_53 and k141_37_25.
- ATP [cytosol] + H2O [cytosol] + Proline-histidine-glutamine tripeptide [extracellular space] → ADP [cytosol] + H+ [cytosol] + Phosphate [cytosol] + Proline-histidine-glutamine tripeptide [cytosol]. Tripeptide Opp3 transport, encoded by k141_87_44 and k141_87_45 and k141_87_46 and k141_87_47 and k141_87_49.
- ATP [cytosol] + H2O [cytosol] + L-Proline [extracellular space] → ADP [cytosol] + H+ [cytosol] + Phosphate [cytosol] + L-Proline [cytosol]. L-proline transport via ABC system, encoded by k141_11_104 or k141_11_105 or k141_85_83 or k141_87_58 or k141_87_59 or (k141_33_2 and k141_43_8) or (k141_43_7 and k141_43_8) or (k141_65_18 and k141_65_19) or (k141_80_49 and k141_80_52).
- ATP [cytosol] + H2O [cytosol] + Putrescine [extracellular space] → ADP [cytosol] + H+ [cytosol] + Phosphate [cytosol] + Putrescine [cytosol]. Putrescine transport via ABC system (EC 3.6.3.31), encoded by k141_32_8 or k141_46_102 or (k141_32_11 and k141_32_8 and k141_46_100) or (k141_32_10 and k141_32_11 and k141_32_8 and k141_32_9) or (k141_32_10 and k141_32_11 and k141_32_8 and k141_46_100).
- Agmatine [periplasm] + Putrescine [cytosol] ⇌ Agmatine [cytosol] + Putrescine [periplasm]. Agmatine/putrescine antiporter (periplasm), encoded by k141_33_31 or k141_87_115.
- H+ [extracellular space] + Riboflavin C17H20N4O6 [extracellular space] → H+ [cytosol] + Riboflavin C17H20N4O6 [cytosol]. Riboflavin transport in via proton symport, encoded by k141_43_80 or (k141_43_80 and k141_44_23 and k141_44_24 and k141_44_25).
- ATP [cytosol] + H2O [cytosol] + L-Rhamnose [extracellular space] → ADP [cytosol] + H+ [cytosol] + Phosphate [cytosol] + L-Rhamnose [cytosol]. L-rhamnose transport (ATP-dependent), encoded by k141_44_14 and k141_87_44 and k141_87_46.
- Phosphoenolpyruvate [cytosol] + Salicin [extracellular space] → Pyruvate [cytosol] + Salicin 6-phosphate [cytosol]. Salicin transport via PEP:Pyr PTS, encoded by (k141_11_126 and k141_11_127) or (k141_11_126 and k141_47_33) or (k141_11_126 and k141_11_127 and k141_33_67).
- ATP [cytosol] + H2O [cytosol] + Serine-glutamine-glycine tripeptide [extracellular space] → ADP [cytosol] + H+ [cytosol] + Phosphate [cytosol] + Serine-glutamine-glycine tripeptide [cytosol]. Tripeptide transport, encoded by k141_84_13 or (k141_87_44 and k141_87_45 and k141_87_46 and k141_87_47 and k141_87_49).
- ATP [cytosol] + H2O [cytosol] + L-Serine [periplasm] → ADP [cytosol] + H+ [cytosol] + Phosphate [cytosol] + L-Serine [cytosol]. L-serine transport via ABC system (periplasm), encoded by k141_79_19.
- H+ [extracellular space] + L-Serine [extracellular space] → H+ [cytosol] + L-Serine [cytosol]. L serine reversible transport via proton symport, encoded by k141_87_115.
- ATP [cytosol] + H2O [cytosol] + Iron bound extracellular staphyloferrin B [extracellular space] → ADP [cytosol] + Fe2+ [cytosol] + H+ [cytosol] + Phosphate [cytosol] + Staphyloferrin B [cytosol]. Siderophore Mediated Iron Acquisition: Staphyloferrin A transport via ABC, encoded by k141_86_81 and k141_86_82 and k141_86_83.
- Staphyloferrin B [cytosol] → Staphyloferrin B [extracellular space]. STFRNBt, encoded by k141_87_64.
- ATP [cytosol] + H2O [cytosol] + Iron bound extracellular staphyloferrin A [extracellular space] → ADP [cytosol] + Fe2+ [cytosol] + H+ [cytosol] + Phosphate [cytosol] + Staphyloferrin A [cytosol]. Siderophore Mediated Iron Acquisition: Staphyloferrin B transport via ABC, encoded by k141_80_123 and k141_86_81 and k141_86_82 and k141_86_83.
- ATP [cytosol] + H2O [cytosol] + Staphyloferrin A [cytosol] → ADP [cytosol] + H+ [cytosol] + Phosphate [cytosol] + Staphyloferrin A [extracellular space]. Siderophore Mediated Iron Acquisition: Staphyloferrin A export, encoded by k141_86_81 and k141_86_82 and k141_86_83.
- H+ [extracellular space] + Sulfate [extracellular space] → H+ [cytosol] + Sulfate [cytosol]. Sulfate transport in via proton symport, encoded by k141_11_258.
- ATP [cytosol] + H2O [cytosol] + Spermidine [extracellular space] → ADP [cytosol] + H+ [cytosol] + Phosphate [cytosol] + Spermidine [cytosol]. Spermidine transport via ABC system (EC 3.6.3.31), encoded by k141_32_10 or k141_32_8 or (k141_32_11 and k141_32_8 and k141_46_100) or (k141_32_10 and k141_32_11 and k141_32_8 and k141_32_9) or (k141_32_10 and k141_32_11 and k141_32_8 and k141_46_100).
- ATP [cytosol] + H2O [cytosol] + Sucrose [periplasm] → ADP [cytosol] + H+ [cytosol] + Phosphate [cytosol] + Sucrose [cytosol]. Sucrose ABC transporter (periplasm), encoded by k141_33_163 and k141_82_38 and k141_87_32.
- Phosphoenolpyruvate [cytosol] + Sucrose [extracellular space] → Pyruvate [cytosol] + Sucrose 6-phosphate [cytosol]. Sucrose transport via PEP:Pyr PTS, encoded by k141_46_23 or (k141_11_126 and k141_11_127) or (k141_11_126 and k141_11_127 and k141_33_17) or (k141_11_126 and k141_11_127 and k141_46_23).
- ATP [cytosol] + H2O [cytosol] + Sulfate [extracellular space] → ADP [cytosol] + H+ [cytosol] + Phosphate [cytosol] + Sulfate [cytosol]. Sulfate transport via ABC system (EC 3.6.3.25), encoded by k141_44_24 or k141_56_75 or k141_61_6 or k141_77_110 or (k141_61_6 and k141_85_151).
- Sulfur [extracellular space] ⇌ Sulfur [cytosol]. Sulfur diffusion, spontaneous (no gene).
- ATP [cytosol] + H2O [cytosol] + Taurine [extracellular space] → ADP [cytosol] + H+ [cytosol] + Phosphate [cytosol] + Taurine [cytosol]. Taurine transport via ABC system (EC 3.6.3.36), encoded by k141_37_44 or k141_43_116 or k141_46_95 or k141_56_75.
- H+ [extracellular space] + Thymidine [extracellular space] → H+ [cytosol] + Thymidine [cytosol]. Thymidine transport in via proton symport, encoded by k141_77_151.
- ATP [cytosol] + H2O [cytosol] + Thiamin [extracellular space] → ADP [cytosol] + H+ [cytosol] + Phosphate [cytosol] + Thiamin [cytosol]. Thiamine transport via ABC system, encoded by k141_46_95.
- H+ [extracellular space] + L-Threonine [extracellular space] → H+ [cytosol] + L-Threonine [cytosol]. L threonine reversible transport via proton symport, encoded by k141_87_115.
- ATP [cytosol] + H2O [cytosol] + Trehalose [extracellular space] → ADP [cytosol] + H+ [cytosol] + Phosphate [cytosol] + Trehalose [cytosol]. Trehalose  transport via ABC system, encoded by (k141_33_163 and k141_77_139) or (k141_33_110 and k141_82_39 and k141_87_32).
- Phosphoenolpyruvate [cytosol] + Trehalose [extracellular space] → Pyruvate [cytosol] + Alpha,alpha'-Trehalose 6-phosphate [cytosol]. Trehalose transport via PEP:Pyr PTS (EC 2.7.1.69), encoded by k141_33_168 or (k141_11_126 and k141_11_127 and k141_23_25) or (k141_11_126 and k141_11_127 and k141_46_23).
- H+ [extracellular space] + L-Tryptophan [extracellular space] → H+ [cytosol] + L-Tryptophan [cytosol]. L tryptophan reversible transport via proton symport, encoded by k141_33_31 or k141_87_115.
- ATP [cytosol] + H2O [cytosol] + Thiosulfate [extracellular space] → ADP [cytosol] + H+ [cytosol] + Phosphate [cytosol] + Thiosulfate [cytosol]. Thiosulfate transport via ABC system (EC 3.6.3.25), encoded by k141_44_24 or k141_56_75.
- H+ [extracellular space] + L-Tyrosine [extracellular space] → H+ [cytosol] + L-Tyrosine [cytosol]. L tyrosine reversible transport via proton symport, encoded by k141_33_31 or k141_87_115.
- H+ [extracellular space] + Urate [extracellular space] → H+ [cytosol] + Urate [cytosol]. Urate permease, encoded by k141_71_23.
- H+ [extracellular space] + Uracil [extracellular space] → H+ [cytosol] + Uracil [cytosol]. Uracil transport in via proton symport, encoded by k141_56_58 or k141_71_23.
- ATP [cytosol] + H2O [cytosol] + L-Valine [extracellular space] → ADP [cytosol] + H+ [cytosol] + Phosphate [cytosol] + L-Valine [cytosol]. L-valine transport via ABC system, encoded by k141_11_104 or k141_11_105 or k141_60_8 or k141_85_83 or k141_87_58 or k141_87_59.
- H+ [extracellular space] + L-Valine [extracellular space] → H+ [cytosol] + L-Valine [cytosol]. L valine reversible transport via proton symport, encoded by k141_80_90 or k141_87_98.
- H+ [extracellular space] + Xanthine [extracellular space] → H+ [cytosol] + Xanthine [cytosol]. Xanthine transport in via proton symport, encoded by k141_56_58 or k141_71_23.
- ATP [cytosol] + H2O [cytosol] + D-Xylose [extracellular space] → ADP [cytosol] + H+ [cytosol] + Phosphate [cytosol] + D-Xylose [cytosol]. D-xylose transport via ABC system, encoded by (k141_4_11 and k141_4_12) or (k141_44_11 and k141_44_12 and k141_87_44 and k141_87_45).
- H+ [extracellular space] + D-Xylose [extracellular space] → H+ [cytosol] + D-Xylose [cytosol]. D-xylose transport in via proton symport, encoded by k141_43_143.
- ATP [cytosol] + H2O [cytosol] + Zinc [extracellular space] → ADP [cytosol] + H+ [cytosol] + Phosphate [cytosol] + Zinc [cytosol]. Zinc transport via ABC system (EC 3.6.3.5), encoded by k141_37_14 or k141_87_114 or (k141_51_66 and k141_51_67) or (k141_51_66 and k141_87_113) or (k141_34_66 and k141_51_67 and k141_87_114) or (k141_51_65 and k141_51_66 and k141_51_67) or (k141_51_66 and k141_51_67 and k141_87_112).
- Folate [extracellular space] → Folate [cytosol]. Facilitated diffusion, encoded by k141_44_23 and k141_44_24 and k141_44_25.
- R Acetoin [extracellular space] + ATP [cytosol] + H2O [cytosol] → R Acetoin [cytosol] + ADP [cytosol] + H+ [cytosol] + Phosphate [cytosol]. Acetoin transport via ABC system, encoded by k141_87_119 or (k141_43_116 and k141_87_119).
- R Acetoin [cytosol] + ATP [cytosol] + H2O [cytosol] → R Acetoin [extracellular space] + ADP [cytosol] + H+ [cytosol] + Phosphate [cytosol]. Acetoin efflux  via ABC system, encoded by k141_43_116 and k141_87_119.
- ATP [cytosol] + Choline [extracellular space] + H2O [cytosol] → ADP [cytosol] + Choline [cytosol] + H+ [cytosol] + Phosphate [cytosol]. Choline transport via ABC system, encoded by (k141_43_7 and k141_43_8) or (k141_43_8 and k141_80_49) or (k141_80_49 and k141_80_52) or (k141_80_49 and k141_80_50 and k141_80_51 and k141_80_52).
- ATP [cytosol] + Choline [cytosol] + H2O [cytosol] → ADP [cytosol] + Choline [extracellular space] + H+ [cytosol] + Phosphate [cytosol]. T00114b, encoded by k141_80_49 and k141_80_52.
- ATP [cytosol] + Copper [extracellular space] + H2O [cytosol] → ADP [cytosol] + Copper [cytosol] + H+ [cytosol] + Phosphate [cytosol]. Copper transport via ABC system (EC 3.6.3.4), encoded by k141_37_19.
- ATP [cytosol] + Copper [cytosol] + H2O [cytosol] → ADP [cytosol] + Copper [extracellular space] + H+ [cytosol] + Phosphate [cytosol]. Copper export via ATPase (EC 3.6.3.4), encoded by k141_37_19 or k141_37_20 or (k141_37_19 and k141_37_20).
- ATP [cytosol] + H2O [cytosol] + D-Methionine [extracellular space] → ADP [cytosol] + H+ [cytosol] + D-Methionine [cytosol] + Phosphate [cytosol]. D-methionine transport via ABC system, encoded by (k141_33_35 and k141_33_36) or (k141_11_105 and k141_80_89 and k141_87_57) or (k141_33_147 and k141_33_148 and k141_33_149) or (k141_33_34 and k141_33_35 and k141_33_36).
- H+ [extracellular space] + D-Methionine [cytosol] → H+ [cytosol] + D-Methionine [extracellular space]. Methionine antiporter, encoded by k141_33_32.
- ATP [cytosol] + H2O [cytosol] + Molybdate [extracellular space] → ADP [cytosol] + H+ [cytosol] + Molybdate [cytosol] + Phosphate [cytosol]. Molybdate transport via ABC system (EC 3.6.3.29), encoded by k141_43_143 or k141_46_100 or k141_56_75 or k141_79_60.
- ATP [cytosol] + H2O [cytosol] + Molybdate [cytosol] → ADP [cytosol] + H+ [cytosol] + Molybdate [extracellular space] + Phosphate [cytosol]. T06232b (EC 3.6.3.29), encoded by k141_46_100.
- ATP [cytosol] + H2O [cytosol] + D-Ribose [extracellular space] → ADP [cytosol] + H+ [cytosol] + Phosphate [cytosol] + D-Ribose [cytosol]. D-ribose transport via ABC system (EC 3.6.3.17), encoded by (k141_4_11 and k141_4_12) or (k141_77_112 and k141_77_140) or (k141_33_110 and k141_82_39 and k141_87_32) or (k141_43_143 and k141_43_144 and k141_65_56 and k141_87_32) or (k141_4_11 and k141_4_12 and k141_60_5 and k141_65_76) or (k141_4_11 and k141_4_12 and k141_65_76 and k141_82_20).
- ATP [cytosol] + H2O [cytosol] + D-Ribose [cytosol] → ADP [cytosol] + H+ [cytosol] + Phosphate [cytosol] + D-Ribose [extracellular space]. D ribose transport out via ABC system, encoded by k141_65_76 or k141_65_77 or (k141_4_11 and k141_4_12 and k141_60_5 and k141_65_76).